One subsystem of ModelinRefCondition_g1p (SystemsBioinformatics/cbmpy), a genome-scale metabolic model of an organism or community that the file does not name: 6 reactions.
The model file names no subsystems; reactions are grouped by the subsystem or pathway that their identifiers have in BiGG, VMH, KEGG or MetaCyc, so a group may be only a fragment of its pathway.

reaction | equation | compartment | EC | gene rule | PMID
Glutamate Decarboxylase | H+ + L-Glutamate → CO2 + 4-Aminobutanoate | cytosol | 4.1.1.15 | - | -
glutamate dehydrogenase (NADP) | H2O + Nicotinamide adenine dinucleotide phosphate + L-Glutamate ⇌ H+ + Nicotinamide adenine dinucleotide phosphate - reduced + 2-Oxoglutarate + Ammonium | cytosol | 1.4.1.13, 1.4.1.3, 1.4.1.4 | - | -
glutamate synthase (NADH2) | H+ + Nicotinamide adenine dinucleotide - reduced + 2-Oxoglutarate + L-Glutamine → Nicotinamide adenine dinucleotide + 2 L-Glutamate | cytosol | 1.4.1.14 | - | -
glutamine synthetase | ATP + L-Glutamate + Ammonium → ADP + H+ + Phosphate + L-Glutamine | cytosol | 6.3.1.2 | - | -
glutaminase | H2O + L-Glutamine → L-Glutamate + Ammonium | cytosol | 1.4.1.13, 1.4.7.1, 3.5.1.2 | - | -
glutamyl-tRNA(Gln) amidotransferase | ATP + H2O + L-Glutamine + L-Glutamyl-tRNA(Gln) → ADP + H+ + Phosphate + L-Glutamate + L-Glutaminyl-tRNA(Gln) | cytosol | 6.3.5.7 | - | -

Subsystem: Glutamate metabolism